Lactobacillus vaginalis DSM 5837 = ATCC 49540 (Tjmoutinho/Lactobacillus): Reactions with no subsystem (part 2 of 2)
Organism: Limosilactobacillus vaginalis DSM 5837 = ATCC 49540
271 reactions and 193 genes.

139. UTP:D-fructose-6-phosphate 1-phosphotransferase (rxn00556_c), EC 2.7.1.11
   UTP + D-fructose-6-phosphate <-> UDP + H+ + D-fructose-1,6-bisphosphate  (cytosol)
   Genes: 1423814_._6_._peg_._1107 or 1423814_._6_._peg_._403

140. ADP:D-fructose-6-phosphate 1-phosphotransferase (rxn04043_c), EC 2.7.1.146
   ADP + D-fructose-6-phosphate <-> AMP + 2 H+ + D-fructose-1,6-bisphosphate  (cytosol)
   Genes: 1423814_._6_._peg_._1499

141. CTP:D-fructose-6-phosphate 1-phosphotransferase (rxn00554_c), EC 2.7.1.11
   CTP + D-fructose-6-phosphate <-> H+ + CDP + D-fructose-1,6-bisphosphate  (cytosol)
   Genes: 1423814_._6_._peg_._1107 or 1423814_._6_._peg_._403

142. D-mannose-6-phosphate aldose-ketose-isomerase (rxn00559_c), EC 5.3.1.8
   D-mannose-6-phosphate <-> D-fructose-6-phosphate  (cytosol)
   Genes: 1423814_._6_._peg_._1199

143. D-glucose-6-phosphate aldose-ketose-isomerase (rxn00558_c), EC 5.3.1.9
   D-glucose-6-phosphate <-> D-fructose-6-phosphate  (cytosol)
   Genes: 1423814_._6_._peg_._1513 or 1423814_._6_._peg_._294

144. ATP:nucleoside-phosphate phosphotransferase (rxn05814_c), EC 2.7.4.4
   ATP + Nucleoside phosphate <-> ADP + NDP  (cytosol)
   Genes: 1423814_._6_._peg_._1201

145. myristoyl-lipoteichoic acid synthesis (n=24), unlinked, D-alanine substituted (rxn10317_c)
   24 ATP + 24 D-Alanine + Myristoyllipoteichoic acid (n=24), linked, unsubstituted -> 24 PPi + 24 AMP + 50 H+ + Myristoyllipoteichoic acid (n=24), linked, D-alanine substituted  (cytosol)
   Genes: 1423814_._6_._peg_._455

146. diacylglycerol kinase (n-C14:1) (rxn08296_c), EC 2.7.1.107
   ATP + 1,2-Diacyl-sn-glycerol ditetradec-7-enoyl <-> ADP + 1,2-ditetradec-7-enoyl-sn-glycerol 3-phosphate  (cytosol)
   Genes: 1423814_._6_._peg_._111

147. CDP-diacylglycerol synthetase (n-C14:1) (rxn08308_c), EC 2.7.7.41
   CTP + 1,2-ditetradec-7-enoyl-sn-glycerol 3-phosphate <-> PPi + H+ + CDP-1,2-ditetradec-7-enoylglycerol  (cytosol)
   Genes: 1423814_._6_._peg_._1420

148. NADH dehydrogenase (menaquinone-8 & 0 protons) (rxn08971_c), EC 1.6.5.3
   NADH + H+ + Menaquinone 8 -> NAD + Menaquinol 8  (cytosol)
   Genes: 1423814_._6_._peg_._426

149. quinone reductase (rxn08976_c), EC 1.6.5.2, 1.6.5.3
   NADH + H+ + 2-Demethylmenaquinone 8 <-> NAD + 2-Demethylmenaquinol 8  (cytosol)
   Genes: 1423814_._6_._peg_._426

150. rxn03185 (rxn03185_c), EC 2.4.99.8
   CMP-N-acetylneuraminate + GD1a <-> CMP + H+ + GT1b  (cytosol)
   Genes: 1423814_._6_._peg_._1302

151. rxn02687 (rxn02687_c), EC 1.1.1.379, 1.2.1.-
   NAD + (R)-Mandelate <-> NADH + H+ + Benzoylformate  (cytosol)
   Genes: 1423814_._6_._peg_._1272

152. ATP:sedoheptulose 1-phosphotransferase (rxn02703_c), EC 2.7.1.3
   ATP + Volemulose <-> ADP + Sedoheptulose 1-phosphate  (cytosol)
   Genes: 1423814_._6_._peg_._1392

153. reduced-riboflavin:NAD+ oxidoreductase (rxn08521_c), EC 1.5.1.30, 1.5.1.41
   NADH + 2 H+ + Riboflavin <-> NAD + Reduced riboflavin  (cytosol)
   Genes: 1423814_._6_._peg_._1305

154. NAD kinase (dTTP) (rxn10060_c), EC 2.7.1.23
   NAD + TTP <-> NADP + H+ + dTDP  (cytosol)
   Genes: 1423814_._6_._peg_._256

155. methionyl aminopeptidase (rxn12638_c)
   H2O + gly-pro-L -> Glycine + L-Proline  (cytosol)
   Genes: 1423814_._6_._peg_._464 or 1423814_._6_._peg_._1309

156. lactate oxidation (rxn08792_c), EC 1.1.2.3
   L-Lactate + Ubiquinone-8 -> Pyruvate + Ubiquinol-8  (cytosol)
   Genes: 1423814_._6_._peg_._1142 or 1423814_._6_._peg_._1498 or 1423814_._6_._peg_._970 or 1423814_._6_._peg_._985

157. Citramalyl-CoA hydro-lyase (rxn01804_c), EC 4.2.1.56
   Citramalyl-CoA <-> H2O + Itaconyl-CoA  (cytosol)
   Genes: 1423814_._6_._peg_._993

158. isopentadecanoyl-Diacylglycerol kinase (rxn10256_c), EC 2.7.1.107
   ATP + 1,2-Diisopentadecanoyl-sn-glycerol <-> ADP + 1,2-diisopentadecanoyl-sn-glycerol 3-phosphate  (cytosol)
   Genes: 1423814_._6_._peg_._111

159. isopentadecanoyl-phosphatidate cytidylyltransferase (rxn10223_c), EC 2.7.7.41
   CTP + 1,2-diisopentadecanoyl-sn-glycerol 3-phosphate <-> PPi + H+ + CDP-1,2-diisopentadecanoylglycerol  (cytosol)
   Genes: 1423814_._6_._peg_._1420

160. Biuret amidohydrolase (rxn03848_c), EC 3.5.1.84
   H2O + H+ + Biuret <-> CO2 + NH3 + Urea  (cytosol)
   Genes: 1423814_._6_._peg_._1646 or 1423814_._6_._peg_._1728

161. diacylglycerol kinase (n-C18:1) (rxn08300_c), EC 2.7.1.107
   ATP + 1,2-Diacyl-sn-glycerol dioctadec-11-enoyl <-> ADP + 1,2-dioctadec-11-enoyl-sn-glycerol 3-phosphate  (cytosol)
   Genes: 1423814_._6_._peg_._111

162. CDP-diacylglycerol synthetase (n-C18:1) (rxn08312_c), EC 2.7.7.41
   CTP + 1,2-dioctadec-11-enoyl-sn-glycerol 3-phosphate <-> PPi + H+ + CDP-1,2-dioctadec-11-enoylglycerol  (cytosol)
   Genes: 1423814_._6_._peg_._1420

163. diacylglycerol kinase (n-C16:0) (rxn08297_c), EC 2.7.1.107
   ATP + 1,2-Diacyl-sn-glycerol dihexadecanoyl <-> ADP + 1,2-dihexadecanoyl-sn-glycerol 3-phosphate  (cytosol)
   Genes: 1423814_._6_._peg_._111

164. CDP-diacylglycerol synthetase (n-C16:0) (rxn08309_c), EC 2.7.7.41
   CTP + 1,2-dihexadecanoyl-sn-glycerol 3-phosphate <-> PPi + H+ + CDP-1,2-dihexadecanoylglycerol  (cytosol)
   Genes: 1423814_._6_._peg_._1420

165. isopentadecanoyl-lipoteichoic acid synthesis (n=24), unlinked, D-alanine substituted (rxn10322_c)
   24 ATP + 24 D-Alanine + Isopentadecanoyllipoteichoic acid (n=24), linked, unsubstituted -> 24 PPi + 24 AMP + 48 H+ + Isopentadecanoyllipoteichoic acid (n=24), linked, D-alanine substituted  (cytosol)
   Genes: 1423814_._6_._peg_._455

166. 14-methyl-trans-pentadec-2-enoyl-ACP:NAD+ oxidoreductase (A-specific) (rxn05450_c), EC 1.3.1.0
   NADH + H+ + 14-methyl-trans-pentadec-2-enoyl-ACP -> NAD + 14-methyl-pentadecanoyl-ACP  (cytosol)
   Genes: 1423814_._6_._peg_._312

167. Undecaprenyl-diphospho-N-acetylmuramoyl-(N-acetylglucosamine)- (rxn03406_c), EC 6.3.1.2
   ATP + NH3 + Undecaprenyl-diphospho-N-acetylmuramoyl-(N-acetylglucosamine)-L-alanyl-D-glutamyl-L-lysyl-D-alanyl-D-alanine -> ADP + Phosphate + H+ + Undecaprenyl-diphospho-N-acetylmuramoyl-(N-acetylglucosamine)-L-alanyl-D-glutaminyl-L-lysyl-D-alanyl-D-alanine  (cytosol)
   Genes: 1423814_._6_._peg_._1625

168. 10-methyl-trans-undec-2-enoyl-ACP:NAD+ oxidoreductase (A-specific) (rxn05448_c), EC 1.3.1.0
   NADH + H+ + 10-methyl-trans-undec-2-enoyl-ACP -> NAD + 10-methyl-undecanoyl-ACP  (cytosol)
   Genes: 1423814_._6_._peg_._312

169. 10-methyl-undecanoyl-ACP:malonyl-[acyl-carrier-protein] C-acyltransferase (decarboxylating) (rxn05425_c), EC 2.3.1.0
   Malonyl-acyl-carrierprotein- + 10-methyl-undecanoyl-ACP -> CO2 + ACP + 12-methyl-3-oxo-tridecanoyl-ACP  (cytosol)
   Genes: 1423814_._6_._peg_._302 and 1423814_._6_._peg_._306

170. 6-methyl-trans-hept-2-enoyl-ACP:NAD+ oxidoreductase (A-specific) (rxn05446_c), EC 1.3.1.0
   NADH + H+ + 6-methyl-trans-hept-2-enoyl-ACP -> NAD + 6-methyl-heptanoyl-ACP  (cytosol)
   Genes: 1423814_._6_._peg_._312

171. 6-methyl-heptanoyl-ACP:malonyl-[acyl-carrier-protein] C-acyltransferase (decarboxylating) (rxn05417_c), EC 2.3.1.0
   Malonyl-acyl-carrierprotein- + 6-methyl-heptanoyl-ACP -> CO2 + ACP + 8-methyl-3-oxo-nonanoyl-ACP  (cytosol)
   Genes: 1423814_._6_._peg_._302 and 1423814_._6_._peg_._306

172. guanylate kinase (GMP:dATP) (rxn09562_c)
   H+ + dATP + GMP <-> GDP + dADP  (cytosol)
   Genes: 1423814_._6_._peg_._1201

173. rxn03282 (rxn03282_c), EC 1.1.1.1
   NAD + 5beta-Cholestane-3alpha,7alpha,26-triol <-> NADH + H+ + 3alpha,7alpha-Dihydroxy-5beta-cholestan-26-al  (cytosol)
   Genes: 1423814_._6_._peg_._1105 or 1423814_._6_._peg_._243 or 1423814_._6_._peg_._540 or 1423814_._6_._peg_._686 or 1423814_._6_._peg_._751 or 1423814_._6_._peg_._881

174. RNA transcription (rxn13784_c)
   -> RNA transcription  (cytosol)
   Genes: 1423814_._6_._peg_._1006 and 1423814_._6_._peg_._105 and 1423814_._6_._peg_._1064 and 1423814_._6_._peg_._1100 and 1423814_._6_._peg_._1101 and 1423814_._6_._peg_._1425 and 1423814_._6_._peg_._1445 and 1423814_._6_._peg_._1446 and 1423814_._6_._peg_._782

175. 3-Phospho-D-erythronate hydro-lyase (rxn02936_c), EC 4.2.1.11
   3-Phospho-D-erythronate <-> H2O + Phosphoenol-4-deoxy-3-tetrulosonate  (cytosol)
   Genes: 1423814_._6_._peg_._539

176. N-Methylhexanamide amidohydrolase (rxn02584_c), EC 3.5.1.39
   H2O + N-Methylhexanamide <-> Methanamine + Hexanoate  (cytosol)
   Genes: 1423814_._6_._peg_._183

177. alpha-D-Hexose 1-phosphate 1,6-phosphomutase (rxn02379_c), EC 5.4.2.2
   alpha-D-Hexose 1-phosphate <-> alpha-D-Hexose 6-phosphate  (cytosol)
   Genes: 1423814_._6_._peg_._56

178. isotetradecanoyl-lipoteichoic acid synthesis (n=24), unlinked, D-alanine substituted (rxn10321_c)
   24 ATP + 24 D-Alanine + Isotetradecanoyllipoteichoic acid (n=24), linked, unsubstituted -> 24 PPi + 24 AMP + 48 H+ + Isotetradecanoyllipoteichoic acid (n=24), linked, D-alanine substituted  (cytosol)
   Genes: 1423814_._6_._peg_._455

179. aminopeptidase (rxn12643_c), EC 3.4.13.18
   H2O + Ala-Leu -> L-Alanine + L-Leucine  (cytosol)
   Genes: 1423814_._6_._peg_._464 or 1423814_._6_._peg_._1309

180. Secondary_alcohol:NAD+ oxidoreductase (rxn05872_c), EC 1.1.1.1
   NAD + Secondary alcohol <-> NADH + H+ + Ketone  (cytosol)
   Genes: 1423814_._6_._peg_._1105 or 1423814_._6_._peg_._243 or 1423814_._6_._peg_._540 or 1423814_._6_._peg_._686 or 1423814_._6_._peg_._751 or 1423814_._6_._peg_._881

181. myristoyl-lipoteichoic acid synthesis (n=24), linked, glucose substituted (rxn10299_c), EC 2.4.1.52
   24 UDP-glucose + Myristoyllipoteichoic acid (n=24), linked, unsubstituted <-> 24 UDP + Myristoyllipoteichoic acid (n=24), linked, glucose substituted  (cytosol)
   Genes: 1423814_._6_._peg_._35 or 1423814_._6_._peg_._36

182. Protein biosynthesis (rxn13782_c)
   -> Protein biosynthesis  (cytosol)
   Genes: (1423814_._6_._peg_._1077 or 1423814_._6_._peg_._1571) and (1423814_._6_._peg_._1633 or 1423814_._6_._peg_._521) and (1423814_._6_._peg_._664 or 1423814_._6_._peg_._732) and 1423814_._6_._peg_._1012 and 1423814_._6_._peg_._1047 and 1423814_._6_._peg_._1048 and 1423814_._6_._peg_._1049 and 1423814_._6_._peg_._1057 and 1423814_._6_._peg_._1058 and 1423814_._6_._peg_._1063 and 1423814_._6_._peg_._1065 and 1423814_._6_._peg_._1066 and 1423814_._6_._peg_._1067 and 1423814_._6_._peg_._107 and 1423814_._6_._peg_._1071 and 1423814_._6_._peg_._1072 and 1423814_._6_._peg_._1073 and 1423814_._6_._peg_._1074 and 1423814_._6_._peg_._1075 and 1423814_._6_._peg_._1076 and 1423814_._6_._peg_._1078 and 1423814_._6_._peg_._1079 and 1423814_._6_._peg_._108 and 1423814_._6_._peg_._1080 and 1423814_._6_._peg_._1081 and 1423814_._6_._peg_._1082 and 1423814_._6_._peg_._1083 and 1423814_._6_._peg_._1084 and 1423814_._6_._peg_._1085 and 1423814_._6_._peg_._1086 and 1423814_._6_._peg_._1087 and 1423814_._6_._peg_._1088 and 1423814_._6_._peg_._1089 and 1423814_._6_._peg_._1090 and 1423814_._6_._peg_._1091 and 1423814_._6_._peg_._1096 and 1423814_._6_._peg_._1097 and 1423814_._6_._peg_._1140 and 1423814_._6_._peg_._118 and 1423814_._6_._peg_._1205 and 1423814_._6_._peg_._1215 and 1423814_._6_._peg_._1233 and 1423814_._6_._peg_._1310 and 1423814_._6_._peg_._1312 and 1423814_._6_._peg_._1335 and 1423814_._6_._peg_._1378 and 1423814_._6_._peg_._1415 and 1423814_._6_._peg_._1624 and 1423814_._6_._peg_._1639 and 1423814_._6_._peg_._1640 and 1423814_._6_._peg_._1651 and 1423814_._6_._peg_._1661 and 1423814_._6_._peg_._1662 and 1423814_._6_._peg_._171 and 1423814_._6_._peg_._1745 and 1423814_._6_._peg_._1746 and 1423814_._6_._peg_._25 and 1423814_._6_._peg_._279 and 1423814_._6_._peg_._347 and 1423814_._6_._peg_._393 and 1423814_._6_._peg_._416 and 1423814_._6_._peg_._421 and 1423814_._6_._peg_._436 and 1423814_._6_._peg_._441 and 1423814_._6_._peg_._517 and 1423814_._6_._peg_._525 and 1423814_._6_._peg_._529 and 1423814_._6_._peg_._614 and 1423814_._6_._peg_._702 and 1423814_._6_._peg_._770 and 1423814_._6_._peg_._772 and 1423814_._6_._peg_._774 and 1423814_._6_._peg_._781 and 1423814_._6_._peg_._786 and 1423814_._6_._peg_._791

183. isohexadecanoyl-Diacylglycerol kinase (rxn10258_c), EC 2.7.1.107
   ATP + 1,2-Diisohexadecanoyl-sn-glycerol <-> ADP + 1,2-diisohexadecanoyl-sn-glycerol 3-phosphate  (cytosol)
   Genes: 1423814_._6_._peg_._111

184. isohexadecanoyl-phosphatidate cytidylyltransferase (rxn10225_c), EC 2.7.7.41
   CTP + 1,2-diisohexadecanoyl-sn-glycerol 3-phosphate <-> PPi + H+ + CDP-1,2-diisohexadecanoylglycerol  (cytosol)
   Genes: 1423814_._6_._peg_._1420

185. palmitoyl-lipoteichoic acid synthesis (n=24), unlinked, D-alanine substituted (rxn10316_c)
   24 ATP + 24 D-Alanine + Palmitoyllipoteichoic acid (n=24), linked, unsubstituted -> 24 PPi + 24 AMP + 48 H+ + Palmitoyllipoteichoic acid (n=24), linked, D-alanine substituted  (cytosol)
   Genes: 1423814_._6_._peg_._455

186. isohexadecanoyl-lipoteichoic acid synthesis (n=24), unlinked, D-alanine substituted (rxn10324_c)
   24 ATP + 24 D-Alanine + Isohexadecanoyllipoteichoic acid (n=24), linked, unsubstituted -> 24 PPi + 24 AMP + 48 H+ + Isohexadecanoyllipoteichoic acid (n=24), linked, D-alanine substituted  (cytosol)
   Genes: 1423814_._6_._peg_._455

187. anteisopentadecanoyl-lipoteichoic acid synthesis (n=24), linked, glucose substituted (rxn10305_c), EC 2.4.1.52
   24 UDP-glucose + Anteisopentadecanoyllipoteichoic acid (n=24), linked, unsubstituted <-> 24 UDP + Anteisopentadecanoyllipoteichoic acid (n=24), linked, glucose substituted  (cytosol)
   Genes: 1423814_._6_._peg_._35 or 1423814_._6_._peg_._36

188. UDPglucosamine 4-epimerase (rxn02737_c), EC 5.1.3.16
   UDP-glucosamine <-> UDP-galactosamine  (cytosol)
   Genes: 1423814_._6_._peg_._1709 or 1423814_._6_._peg_._558

189. ATP:erythritol 4-phosphotransferase (rxn01754_c), EC 2.7.1.27
   ATP + Phycite <-> ADP + D-Erythritol 4-phosphate  (cytosol)
   Genes: 1423814_._6_._peg_._711

190. 3-Oxooctodecanoyl-ACP:malonyl-[acyl-carrier-protein] C-acyltransferase (decarboxylating) (rxn05460_c), EC 2.3.1.0
   hexadecanoyl-acp + Malonyl-acyl-carrierprotein- -> CO2 + ACP + 3-Oxooctodecanoyl-ACP  (cytosol)
   Genes: 1423814_._6_._peg_._302 and 1423814_._6_._peg_._306

191. rxn04132 (rxn04132_c)
   H2O + 5-Hydroxyisourate -> CO2 + H+ + (R)-Allantoin  (cytosol)

192. L-Lactate dehydrogenase (menaquinone) (rxn08793_c), EC 1.1.2.3
   L-Lactate + Menaquinone 8 -> Pyruvate + Menaquinol 8  (cytosol)
   Genes: 1423814_._6_._peg_._1142 or 1423814_._6_._peg_._1498 or 1423814_._6_._peg_._970 or 1423814_._6_._peg_._985

193. ATP:viomycin O-phosphotransferase (rxn02576_c), EC 2.7.1.103
   ATP + Viomycin <-> ADP + H+ + O-Phosphoviomycin  (cytosol)
   Genes: 1423814_._6_._peg_._111

194. anteisopentadecanoyl-Diacylglycerol kinase (rxn10257_c), EC 2.7.1.107
   ATP + 1,2-Dianteisopentadecanoyl-sn-glycerol <-> ADP + 1,2-dianteisopentadecanoyl-sn-glycerol 3-phosphate  (cytosol)
   Genes: 1423814_._6_._peg_._111

195. anteisopentadecanoyl-phosphatidate cytidylyltransferase (rxn10224_c), EC 2.7.7.41
   CTP + 1,2-dianteisopentadecanoyl-sn-glycerol 3-phosphate <-> PPi + H+ + CDP-1,2-dianteisopentadecanoylglycerol  (cytosol)
   Genes: 1423814_._6_._peg_._1420

196. anteisopentadecanoyl-lipoteichoic acid synthesis (n=24), unlinked, D-alanine substituted (rxn10323_c)
   24 ATP + 24 D-Alanine + Anteisopentadecanoyllipoteichoic acid (n=24), linked, unsubstituted -> 24 PPi + 24 AMP + 47 H+ + Anteisopentadecanoyllipoteichoic acid (n=24), linked, D-alanine substituted  (cytosol)
   Genes: 1423814_._6_._peg_._455

197. ATP:protein-L-histidine N(pi)-phosphotransferase (rxn06197_c), EC 2.7.13.1
   ATP + Protein histidine <-> ADP + H+ + Protein N-pros-phosphohistidine  (cytosol)
   Genes: 1423814_._6_._peg_._1601

198. isotetradecanoyl-lipoteichoic acid synthesis (n=24), linked, glucose substituted (rxn10303_c), EC 2.4.1.52
   24 UDP-glucose + Isotetradecanoyllipoteichoic acid (n=24), linked, unsubstituted <-> 24 UDP + Isotetradecanoyllipoteichoic acid (n=24), linked, glucose substituted  (cytosol)
   Genes: 1423814_._6_._peg_._35 or 1423814_._6_._peg_._36

199. rxn06750 (rxn06750_c), EC 2.4.99.8
   CMP-N-acetylneuraminate + GM2 <-> CMP + H+ + GD2  (cytosol)
   Genes: 1423814_._6_._peg_._1302

200. 4-methyl-trans-pent-2-enoyl-ACP:NAD+ oxidoreductase (A-specific) (rxn05445_c), EC 1.3.1.0
   NADH + H+ + 4-methyl-trans-pent-2-enoyl-ACP -> NAD + 4-methyl-pentanoyl-ACP  (cytosol)
   Genes: 1423814_._6_._peg_._312

201. 4-methyl-pentanoyl-ACP:malonyl-[acyl-carrier-protein] C-acyltransferase (decarboxylating) (rxn05413_c), EC 2.3.1.0
   Malonyl-acyl-carrierprotein- + 4-methyl-pentanoyl-ACP -> CO2 + ACP + 6-methyl-3-oxo-heptanoyl-ACP  (cytosol)
   Genes: 1423814_._6_._peg_._302 and 1423814_._6_._peg_._306

202. 12-methyl-trans-tridec-2-enoyl-ACP:NAD+ oxidoreductase (A-specific) (rxn05449_c), EC 1.3.1.0
   NADH + H+ + 12-methyl-trans-tridec-2-enoyl-ACP -> NAD + 12-methyl-tridecanoyl-ACP  (cytosol)
   Genes: 1423814_._6_._peg_._312

203. 12-methyl-tridecanoyl-ACP:malonyl-[acyl-carrier-protein] C-acyltransferase (decarboxylating) (rxn05429_c), EC 2.3.1.0
   Malonyl-acyl-carrierprotein- + 12-methyl-tridecanoyl-ACP -> CO2 + ACP + 14-methyl-3-oxo-pentadecanoyl-ACP  (cytosol)
   Genes: 1423814_._6_._peg_._302 and 1423814_._6_._peg_._306

204. [Protein]-L-serine epimerase (rxn06870_c), EC 5.1.1.16
   Protein serine <-> [Protein]-D-serine  (cytosol)
   Genes: 1423814_._6_._peg_._163

205. CMP-N-acetylneuraminate:alpha-N-acetylneuraminyl-2,3-beta-D-galactoside alpha-2,8-N-acetylneuraminyltransferase (rxn06728_c), EC 2.4.99.8
   CMP-N-acetylneuraminate + alpha-N-Acetylneuraminyl-2,3-beta-D-galactosyl-R <-> CMP + H+ + alpha-N-Acetylneuraminyl-2,8-alpha-N-acetylneuraminyl-2,3-beta-D- galactosyl-R  (cytosol)
   Genes: 1423814_._6_._peg_._1302

206. isohexadecanoyl-lipoteichoic acid synthesis (n=24), linked, glucose substituted (rxn10306_c), EC 2.4.1.52
   24 UDP-glucose + Isohexadecanoyllipoteichoic acid (n=24), linked, unsubstituted <-> 24 UDP + Isohexadecanoyllipoteichoic acid (n=24), linked, glucose substituted  (cytosol)
   Genes: 1423814_._6_._peg_._35 or 1423814_._6_._peg_._36

207. Lysolecithin 2,3-acylmutase (rxn02391_c), EC 5.4.1.1
   3-Lysolecithin <-> 2-Lysolecithin  (cytosol)
   Genes: 1423814_._6_._peg_._231 or 1423814_._6_._peg_._916

208. 3-Hydroxy-2-methylpropanoate:NAD+ oxidoreductase (rxn01480_c), EC 1.1.1.31
   NAD + 3-Hydroxyisobutyrate <-> NADH + H+ + 3-Oxo-2-methylpropanoate  (cytosol)
   Genes: 1423814_._6_._peg_._145 or 1423814_._6_._peg_._674 or 1423814_._6_._peg_._675

209. Dihydrolipoamide:NAD+ oxidoreductase (rxn01241_c), EC 1.8.1.4
   NAD + Dihydrolipoamide <-> NADH + H+ + Lipoamide  (cytosol)
   Genes: 1423814_._6_._peg_._1732

210. diacylglycerol kinase (n-C12:0) (rxn08294_c), EC 2.7.1.107
   ATP + 1,2-Diacyl-sn-glycerol didodecanoyl <-> ADP + 1,2-didodecanoyl-sn-glycerol 3-phosphate  (cytosol)
   Genes: 1423814_._6_._peg_._111

211. CDP-diacylglycerol synthetase (n-C12:0) (rxn08306_c), EC 2.7.7.41
   CTP + 1,2-didodecanoyl-sn-glycerol 3-phosphate <-> PPi + H+ + CDP-1,2-didodecanoylglycerol  (cytosol)
   Genes: 1423814_._6_._peg_._1420

212. glucosyltransferase III (LPS core synthesis) (rxn08620_c)
   UDP-glucose + glucosyl-galactosyl-glucosyl-inner core oligosaccharide lipid A <-> UDP + glucosyl-glucosyl-galactosyl-glucosyl-inner core oligosaccharide lipid A  (cytosol)
   Genes: 1423814_._6_._peg_._1284

213. 8-methyl-trans-non-2-enoyl-ACP:NAD+ oxidoreductase (A-specific) (rxn05447_c), EC 1.3.1.0
   NADH + H+ + 8-methyl-trans-non-2-enoyl-ACP -> NAD + 8-methyl-nonanoyl-ACP  (cytosol)
   Genes: 1423814_._6_._peg_._312

214. 8-methyl-nonanoyl-ACP:malonyl-[acyl-carrier-protein] C-acyltransferase (decarboxylating) (rxn05421_c), EC 2.3.1.0
   Malonyl-acyl-carrierprotein- + 8-methyl-nonanoyl-ACP -> CO2 + ACP + 10-methyl-3-oxo-undecanoyl-ACP  (cytosol)
   Genes: 1423814_._6_._peg_._302 and 1423814_._6_._peg_._306

215. Undecaprenyl-diphospho-N-acetylmuramoyl-(N-acetylglucosamine)- (rxn03409_c), EC 6.3.1.2
   ATP + NH3 + Undecaprenyl-diphospho-N-acetylmuramoyl--N-acetylglucosamine-L-ala-D-glu-meso-2-6-diaminopimeloyl-D-ala-D-ala -> ADP + Phosphate + H+ + Undecaprenyl-diphospho-N-acetylmuramoyl-(N-acetylglucosamine)-L-alanyl-D-glutaminyl-meso-2,6-diaminopimeloyl-D-alanyl-D-alanine  (cytosol)
   Genes: 1423814_._6_._peg_._1625

216. adenylate kinase (Inorganic triphosphate) (rxn10052_c)
   AMP + Triphosphate <-> ADP + PPi  (cytosol)
   Genes: 1423814_._6_._peg_._1069

217. rxn04133 (rxn04133_c)
   H2O + 5-Hydroxyisourate -> CO2 + H+ + Allantoin  (cytosol)

218. hydrogen peroxide reductase (thioredoxin) (rxn09296_c), EC 1.11.1.-
   H2O2 + trdrd -> 2 H2O + trdox  (cytosol)
   Genes: Thioredoxin or Thioredoxin

219. trans-Octodec-2-enoyl-ACP:NAD+ oxidoreductase (A-specific) (rxn05464_c), EC 1.3.1.0
   NADH + H+ + trans-Octodec-2-enoyl-ACP -> NAD + Octodecanoyl-ACP  (cytosol)
   Genes: 1423814_._6_._peg_._312

220. isotetradecanoyl-Diacylglycerol kinase (rxn10255_c), EC 2.7.1.107
   ATP + 1,2-Diisotetradecanoyl-sn-glycerol <-> ADP + 1,2-diisotetradecanoyl-sn-glycerol 3-phosphate  (cytosol)
   Genes: 1423814_._6_._peg_._111

221. isotetradecanoyl-phosphatidate cytidylyltransferase (rxn10222_c), EC 2.7.7.41
   CTP + 1,2-diisotetradecanoyl-sn-glycerol 3-phosphate <-> PPi + H+ + CDP-1,2-diisotetradecanoylglycerol  (cytosol)
   Genes: 1423814_._6_._peg_._1420

222. rxn06759 (rxn06759_c), EC 2.4.99.8
   CMP-N-acetylneuraminate + GM1 <-> CMP + H+ + GD1b  (cytosol)
   Genes: 1423814_._6_._peg_._1302

223. S-Alkyl-L-cysteine S-oxide alkyl-sulfenate-lyase (rxn06517_c), EC 4.4.1.4
   S-Alkyl-L-cysteine S-oxide <-> Dehydroalanine + Alkyl sulfenate  (cytosol)
   Genes: 1423814_._6_._peg_._987

224. diacylglycerol kinase (n-C14:0) (rxn08295_c), EC 2.7.1.107
   ATP + 1,2-Diacyl-sn-glycerol ditetradecanoyl <-> ADP + 1,2-ditetradecanoyl-sn-glycerol 3-phosphate  (cytosol)
   Genes: 1423814_._6_._peg_._111

225. CDP-diacylglycerol synthetase (n-C14:0) (rxn08307_c), EC 2.7.7.41
   CTP + 1,2-ditetradecanoyl-sn-glycerol 3-phosphate <-> PPi + H+ + CDP-1,2-ditetradecanoylglycerol  (cytosol)
   Genes: 1423814_._6_._peg_._1420

226. 2-dehydropantoate formaldehyde-lyase (3-methyl-2-oxobutanoate-forming) (rxn00905_c), EC 2.1.2.11, 4.1.2.12
   2-Dehydropantoate <-> Formaldehyde + 3-Methyl-2-oxobutanoate  (cytosol)
   Genes: 1423814_._6_._peg_._619

227. formaldehyde:NAD+ oxidoreductase (mycothiol-formylating) (rxn03618_c), EC 1.2.1.-, 1.2.1.66
   NAD + Formaldehyde + Mycothiol <-> NADH + H+ + S-Formylmycothiol  (cytosol)
   Genes: 1423814_._6_._peg_._1272

228. diacylglycerol kinase (n-C16:1) (rxn08298_c), EC 2.7.1.107
   ATP + 1,2-Diacyl-sn-glycerol dihexadec-9-enoyl <-> ADP + 1,2-dihexadec-9-enoyl-sn-glycerol 3-phosphate  (cytosol)
   Genes: 1423814_._6_._peg_._111

229. CDP-diacylglycerol synthetase (n-C16:1) (rxn08310_c), EC 2.7.7.41
   CTP + 1,2-dihexadec-9-enoyl-sn-glycerol 3-phosphate <-> PPi + H+ + CDP-1,2-dihexadec-9-enoylglycerol  (cytosol)
   Genes: 1423814_._6_._peg_._1420

230. Adenosine 3',5'-bisphosphate 3'-phosphohydrolase (rxn00137_c), EC 3.1.3.7
   H2O + Adenosine 3-5-bisphosphate -> Phosphate + AMP  (cytosol)

231. isoheptadecanoyl-UDP-glucosyltransferase (monoglucosyl) (rxn10283_c)
   UDP-glucose + 1,2-Diisoheptadecanoyl-sn-glycerol -> UDP + Monoglucosyl-1,2 diisoheptadecanoylglycerol  (cytosol)

232. isoheptadecanoyl-UDP-glucosyltransferase (diglucosyl) (rxn10274_c)
   UDP-glucose + Monoglucosyl-1,2 diisoheptadecanoylglycerol -> UDP + Diglucosyl-1,2 diisoheptadecanoylglycerol  (cytosol)

233. isoheptadecanoyl-lipoteichoic acid synthesis (n=24), linked, unsubstituted (rxn10292_c), EC 2.7.8.12
   24 CDPglycerol + Diglucosyl-1,2 diisoheptadecanoylglycerol -> 24 CMP + 24 H+ + Isoheptadecanoyllipoteichoic acid (n=24), linked, unsubstituted  (cytosol)

234. isoheptadecanoyl-lipoteichoic acid synthesis (n=24), linked, glucose substituted (rxn10301_c), EC 2.4.1.52
   24 UDP-glucose + Isoheptadecanoyllipoteichoic acid (n=24), linked, unsubstituted <-> 24 UDP + Isoheptadecanoyllipoteichoic acid (n=24), linked, glucose substituted  (cytosol)
   Genes: 1423814_._6_._peg_._35 or 1423814_._6_._peg_._36

235. isoheptadecanoyl-lipoteichoic acid synthesis (n=24), unlinked, D-alanine substituted (rxn10319_c)
   24 ATP + 24 D-Alanine + Isoheptadecanoyllipoteichoic acid (n=24), linked, unsubstituted -> 24 PPi + 24 AMP + 48 H+ + Isoheptadecanoyllipoteichoic acid (n=24), linked, D-alanine substituted  (cytosol)
   Genes: 1423814_._6_._peg_._455

236. isoheptadecanoyl-lipoteichoic acid synthesis (n=24), linked, N-acetylglucosamine substituted (rxn10310_c), EC 2.7.8.-
   24 UDP-N-acetylglucosamine + Isoheptadecanoyllipoteichoic acid (n=24), linked, unsubstituted -> 24 UDP + Isoheptadecanoyllipoteichoic acid (n=24), linked, N-acetyl-D-glucosamine  (cytosol)

237. 2-octaprenyl-6-methoxyphenol hydroxylase (rxn12224_c)
   O2 + 2-Octaprenyl-6-methoxyphenol -> H2O + 2-Octaprenyl-6-methoxy-1,4-benzoquinone  (cytosol)

238. Lysophospholipase L2 (2-acylglycerophosphoethanolamine, n-C18:0) (rxn08843_c), EC 3.1.1.5
   H+ + Glycerophosphoethanolamine + ocdca -> H2O + 2-Acyl-sn-glycero-3-phosphoethanolamine (n-C18:0)  (cytosol)

239. Phospholipase A1 (phosphatidylethanolamine, n-C18:0) (periplasm) (rxn09135_c), EC 3.1.1.32
   H+ + ocdca + 2-Acyl-sn-glycero-3-phosphoethanolamine (n-C18:0) -> H2O + phosphatidylethanolamine dioctadecanoyl  (cytosol)

240. stearoyl-UDP-glucosyltransferase (monoglucosyl) (rxn10282_c)
   UDP-glucose + 1,2-Diacyl-sn-glycerol dioctadecanoyl -> UDP + Monoglucosyl-1,2 distearoylglycerol  (cytosol)

241. stearoyl-UDP-glucosyltransferase (diglucosyl) (rxn10273_c)
   UDP-glucose + Monoglucosyl-1,2 distearoylglycerol -> UDP + Diglucosyl-1,2 distearoylglycerol  (cytosol)

242. stearoyl-lipoteichoic acid synthesis (n=24), linked, unsubstituted (rxn10291_c), EC 2.7.8.12
   24 CDPglycerol + Diglucosyl-1,2 distearoylglycerol -> 24 CMP + 24 H+ + Stearoyllipoteichoic acid (n=24), linked, unsubstituted  (cytosol)

243. stearoyl-lipoteichoic acid synthesis (n=24), linked, glucose substituted (rxn10300_c), EC 2.4.1.52
   24 UDP-glucose + Stearoyllipoteichoic acid (n=24), linked, unsubstituted <-> 24 UDP + Stearoyllipoteichoic acid (n=24), linked, glucose substituted  (cytosol)
   Genes: 1423814_._6_._peg_._35 or 1423814_._6_._peg_._36

244. stearoyl-lipoteichoic acid synthesis (n=24), unlinked, D-alanine substituted (rxn10318_c)
   24 ATP + 24 D-Alanine + Stearoyllipoteichoic acid (n=24), linked, unsubstituted -> 24 PPi + 24 AMP + 48 H+ + Stearoyllipoteichoic acid (n=24), linked, D-alanine substituted  (cytosol)
   Genes: 1423814_._6_._peg_._455

245. stearoyl-lipoteichoic acid synthesis (n=24), linked, N-acetylglucosamine substituted (rxn10309_c), EC 2.7.8.-
   24 UDP-N-acetylglucosamine + Stearoyllipoteichoic acid (n=24), linked, unsubstituted -> 24 UDP + Stearoyllipoteichoic acid (n=24), linked, N-acetyl-D-glucosamine  (cytosol)

246. CDP-glycerol:poly(glycerophosphate) glycerophosphotransferase (rxn10192_c), EC 2.7.8.12
   45 CDPglycerol + N-Acetyl-beta-D-mannosaminyl-1,4-N-acetyl-D- glucosaminyldiphosphoundecaprenol -> 45 CMP + 45 H+ + Prenol-45n teichoic acid  (cytosol)

247. Poly(glycerol-phosphate) alpha-glucosyltransferase (rxn10193_c), EC 2.4.1.52
   45 UDP-glucose + Prenol-45n teichoic acid <-> 45 UDP + Prenol-45n teichoic acid-glucose substituted  (cytosol)
   Genes: 1423814_._6_._peg_._35 or 1423814_._6_._peg_._36

248. D-alanine-poly(phosphoribitol) ligase (rxn10191_c), EC 6.1.1.13
   45 ATP + 45 D-Alanine + Prenol-45n teichoic acid -> 45 PPi + 45 AMP + 90 H+ + Prenol-45n teichoic acid-alanine substituted  (cytosol)
   Genes: 1423814_._6_._peg_._452 and 1423814_._6_._peg_._453 and 1423814_._6_._peg_._455

249. 2-octaprenylphenol hydroxylase (rxn12225_c)
   O2 + 2 2-Octaprenylphenol -> 2 2-Octaprenyl-6-hydroxyphenol  (cytosol)

250. (S)-2-methylbutanoyl-CoA:oxygen 2,3-oxidoreductase (rxn02268_c), EC 1.3.99.2
   2 H2O + 2 Tiglyl-CoA -> O2 + 2 2-Methylbutyryl-CoA  (cytosol)

251. TECA4S (rxn10197_c)
   H2O + 30 UDP-glucose + 30 UDP-N-acetyl-D-galactosamine -> 30 UDP + 30 H+ + 30 UMP + tcam  (cytosol)

252. acyl-CoA dehydrogenase (isovaleryl-CoA) (rxn13659_c), EC 1.3.99.10
   NADH + H+ + Dimethylacryloyl-CoA -> NAD + Isovaleryl-CoA  (cytosol)

253. anteisoheptadecanoyl-UDP-glucosyltransferase (monoglucosyl) (rxn10284_c)
   UDP-glucose + 1,2-Dianteisoheptadecanoyl-sn-glycerol -> UDP + Monoglucosyl-1,2 dianteisoheptadecanoylglycerol  (cytosol)

254. anteisoheptadecanoyl-UDP-glucosyltransferase (diglucosyl) (rxn10275_c)
   UDP-glucose + Monoglucosyl-1,2 dianteisoheptadecanoylglycerol -> UDP + Diglucosyl-1,2 dianteisoheptadecanoylglycerol  (cytosol)

255. anteisoheptadecanoyl-lipoteichoic acid synthesis (n=24), linked, unsubstituted (rxn10293_c), EC 2.7.8.12
   24 CDPglycerol + Diglucosyl-1,2 dianteisoheptadecanoylglycerol -> 24 CMP + 24 H+ + Anteisoheptadecanoyllipoteichoic acid (n=24), linked, unsubstituted  (cytosol)

256. anteisoheptadecanoyl-lipoteichoic acid synthesis (n=24), linked, glucose substituted (rxn10302_c), EC 2.4.1.52
   24 UDP-glucose + Anteisoheptadecanoyllipoteichoic acid (n=24), linked, unsubstituted <-> 24 UDP + Anteisoheptadecanoyllipoteichoic acid (n=24), linked, glucose substituted  (cytosol)
   Genes: 1423814_._6_._peg_._35 or 1423814_._6_._peg_._36

257. anteisoheptadecanoyl-lipoteichoic acid synthesis (n=24), unlinked, D-alanine substituted (rxn10320_c)
   24 ATP + 24 D-Alanine + Anteisoheptadecanoyllipoteichoic acid (n=24), linked, unsubstituted -> 24 PPi + 24 AMP + 48 H+ + Anteisoheptadecanoyllipoteichoic acid (n=24), linked, D-alanine substituted  (cytosol)
   Genes: 1423814_._6_._peg_._455

258. anteisoheptadecanoyl-lipoteichoic acid synthesis (n=24), linked, N-acetylglucosamine substituted (rxn10311_c), EC 2.7.8.-
   24 UDP-N-acetylglucosamine + Anteisoheptadecanoyllipoteichoic acid (n=24), linked, unsubstituted -> 24 UDP + Anteisoheptadecanoyllipoteichoic acid (n=24), linked, N-acetyl-D-glucosamine  (cytosol)

259. trans-hexaprenyltranstransferase (rxn03891_c), EC 2.5.1.-, 2.5.1.30
   Isopentenyldiphosphate + all-trans-Hexaprenyl diphosphate -> PPi + H+ + all-trans-Heptaprenyl diphosphate  (cytosol)

260. rxn12008 (rxn12008_c), EC 2.5.1.-
   Isopentenyldiphosphate + all-trans-Heptaprenyl diphosphate -> PPi + H+ + Farnesylfarnesylgeraniol  (cytosol)

261. Lysophospholipase L1 (2-acylglycerophosphoglycerol, n-C18:0) (periplasm) (rxn08815_c), EC 3.1.1.5
   H+ + ocdca + Glycerophosphoglycerol -> H2O + 1-Acyl-sn-glycero-3-phosphoglycerol octadecanoyl  (cytosol)

262. Phospholipase A2 (phosphatidylglycerol, n-C18:0) (periplasm) (rxn09163_c), EC 3.1.1.4
   H+ + ocdca + 1-Acyl-sn-glycero-3-phosphoglycerol octadecanoyl -> H2O + Phosphatidylglycerol dioctadecanoyl  (cytosol)

263. stearoyl-cardiolipin synthase (rxn10336_c)
   2 Phosphatidylglycerol dioctadecanoyl -> Glycerol + Stearoylcardiolipin (B. subtilis)  (cytosol)

264. Methyltransferase (rxn11944_c), EC 2.1.1.-
   S-Adenosyl-L-methionine + Tetrahydropteroyltri-L-glutamate -> S-Adenosyl-homocysteine + H+ + 5-Methyltetrahydropteroyltri-L-glutamate  (cytosol)
   Genes: 1423814_._6_._peg_._735

265. S-Adenosyl-L-methionine:unsaturated-phospholipid methyltransferase (methenylating) (rxn06372_c), EC 2.1.1.16
   S-Adenosyl-L-methionine + Phospholipid olefinic fatty acid <-> S-Adenosyl-homocysteine + H+ + Phospholipid methylene fatty acid  (cytosol)
   Genes: 1423814_._6_._peg_._1575

266. S-adenosylmethione:2-demthylmenaquinone methyltransferase (menaquinone 7) (rxn13661_c)
   S-Adenosyl-homocysteine + H+ + Menaquinone 7 -> S-Adenosyl-L-methionine + 2dmmq7  (cytosol)

267. 1,4-dihydroxy-2-naphthoate octaprenyltransferase (rxn05267_c)
   NADH + CO2 + PPi + H+ + 2dmmq7 -> NAD + 1-4-Dihydroxy-2-naphthoate + all-trans-Heptaprenyl diphosphate  (cytosol)

268. biotin-carboxyl-carrier-protein:carbon-dioxide ligase (ADP-forming) (rxn06672_c), EC 6.3.4.14
   ATP + H2CO3 + Holo-[carboxylase] <-> ADP + Phosphate + H+ + Carboxybiotin-carboxyl-carrier protein  (cytosol)
   Genes: 1423814_._6_._peg_._307 and 1423814_._6_._peg_._309

269. Acetyl-CoA:carbon-dioxide ligase (ADP-forming) (rxn06673_c), EC 6.4.1.2
   Acetyl-CoA + Carboxybiotin-carboxyl-carrier protein -> Malonyl-CoA + Holo-[carboxylase]  (cytosol)
   Genes: 1423814_._6_._peg_._310 and 1423814_._6_._peg_._311

270. Cystathionine L-homocysteine-lyase (deaminating) (rxn00950_c), EC 4.4.1.8
   H2O + Cystathionine -> NH3 + Pyruvate + Homocysteine  (cytosol)
   Genes: 1423814_._6_._peg_._987

271. L-Serine hydro-lyase (adding homocysteine) (rxn00953_c), EC 4.2.1.22
   L-Serine + Homocysteine -> H2O + Cystathionine  (cytosol)